A KEGG organism pathway
Organism: Winmispira thermophila DSM 6192 (Prokaryotes > Bacteria > Spirochaetota > Winmispira)
Projected from a reference pathway through KEGG orthologs, so not all of it need apply to this organism.

[Reaction sequence 1]
1. Pyruvate => (S)-2-Acetolactate. (S)-2-Acetolactate + CO2 <=> 2 Pyruvate (R00226, EC 2.2.1.6). Catalysed by acetolactate synthase I/II/III large subunit: STHERM_c17170; acetolactate synthase I/III small subunit: STHERM_c17180.
2. (S)-2-Acetolactate <=> 3-Hydroxy-3-methyl-2-oxobutanoic acid (R05071, EC 1.1.1.86). Catalysed by ketol-acid reductoisomerase: STHERM_c16450.
3. 3-Hydroxy-3-methyl-2-oxobutanoic acid => (R)-2,3-Dihydroxy-3-methylbutanoate. (R)-2,3-Dihydroxy-3-methylbutanoate + NADP+ <=> 3-Hydroxy-3-methyl-2-oxobutanoic acid + NADPH + H+ (R04440, EC 1.1.1.86). Catalysed by ketol-acid reductoisomerase: STHERM_c16450.
- Alternative to steps 2-3: (S)-2-Acetolactate => (R)-2,3-Dihydroxy-3-methylbutanoate. (R)-2,3-Dihydroxy-3-methylbutanoate + NADP+ <=> (S)-2-Acetolactate + NADPH + H+ (R04439, EC 1.1.1.86). Catalysed by ketol-acid reductoisomerase: STHERM_c16450.
4. (R)-2,3-Dihydroxy-3-methylbutanoate => 3-Methyl-2-oxobutanoic acid. (R)-2,3-Dihydroxy-3-methylbutanoate <=> 3-Methyl-2-oxobutanoic acid + H2O (R04441, EC 4.2.1.9). Catalysed by dihydroxy-acid dehydratase: STHERM_c14560.
5. 3-Methyl-2-oxobutanoic acid <=> L-Valine. L-Valine + 2-Oxoglutarate <=> 3-Methyl-2-oxobutanoic acid + L-Glutamate (R01214, EC 2.6.1.42). Catalysed by branched-chain amino acid aminotransferase: ilvE (STHERM_c01780).
6. New starting compound: 2-Oxobutanoate => (S)-2-Aceto-2-hydroxybutanoate. Pyruvate + 2-Oxobutanoate <=> (S)-2-Aceto-2-hydroxybutanoate + CO2 (R08648, EC 2.2.1.6). Catalysed by acetolactate synthase I/II/III large subunit: STHERM_c17170; acetolactate synthase I/III small subunit: STHERM_c17180.
7. (S)-2-Aceto-2-hydroxybutanoate <=> (R)-3-Hydroxy-3-methyl-2-oxopentanoate (R05069, EC 1.1.1.86). Catalysed by ketol-acid reductoisomerase: STHERM_c16450.
8. (R)-3-Hydroxy-3-methyl-2-oxopentanoate => (R)-2,3-Dihydroxy-3-methylpentanoate. (R)-2,3-Dihydroxy-3-methylpentanoate + NADP+ <=> (R)-3-Hydroxy-3-methyl-2-oxopentanoate + NADPH + H+ (R05068, EC 1.1.1.86). Catalysed by ketol-acid reductoisomerase: STHERM_c16450.
9. (R)-2,3-Dihydroxy-3-methylpentanoate => (S)-3-Methyl-2-oxopentanoic acid. (R)-2,3-Dihydroxy-3-methylpentanoate <=> (S)-3-Methyl-2-oxopentanoic acid + H2O (R05070, EC 4.2.1.9). Catalysed by dihydroxy-acid dehydratase: STHERM_c14560.
10. (S)-3-Methyl-2-oxopentanoic acid <=> L-Isoleucine. L-Isoleucine + 2-Oxoglutarate <=> (S)-3-Methyl-2-oxopentanoic acid + L-Glutamate (R02199, EC 2.6.1.42). Catalysed by branched-chain amino acid aminotransferase: ilvE.

[Reaction sequence 2]
1. Oxaloacetate + Acetyl-CoA => Citrate. Citrate + CoA <=> Acetyl-CoA + H2O + Oxaloacetate (R00351, EC 2.3.3.5). Catalysed by 2-methylcitrate synthase: STHERM_c11610.
2. Citrate => Isocitrate. Citrate <=> cis-Aconitate + H2O (R01325, EC 4.2.1.3). Catalysed by aconitate hydratase A / 2-methylisocitrate dehydratase: STHERM_c20740. Then: Isocitrate <=> cis-Aconitate + H2O (R01900, EC 4.2.1.3). Catalysed by aconitate hydratase A / 2-methylisocitrate dehydratase: STHERM_c20740. Alternatively: Citrate <=> Isocitrate (R01324, EC 4.2.1.3). Catalysed by aconitate hydratase A / 2-methylisocitrate dehydratase: STHERM_c20740.
3. Isocitrate => 2-Oxoglutarate. Isocitrate + NADP+ <=> Oxalosuccinate + NADPH + H+ (R01899, EC 1.1.1.42). Catalysed by isocitrate dehydrogenase: STHERM_c18430. Then: Oxalosuccinate <=> 2-Oxoglutarate + CO2 (R00268, EC 1.1.1.42). Catalysed by isocitrate dehydrogenase: STHERM_c18430. Alternatively: Isocitrate + NADP+ <=> 2-Oxoglutarate + CO2 + NADPH + H+ (R00267, EC 1.1.1.42). Catalysed by isocitrate dehydrogenase: STHERM_c18430.

[Reaction sequence 3]
1. L-Glutamate => N-Acetyl-L-glutamate. Acetyl-CoA + L-Glutamate <=> CoA + N-Acetyl-L-glutamate (R00259, EC 2.3.1.1). Catalysed by glutamate N-acetyltransferase / amino-acid N-acetyltransferase: argJ (STHERM_c16820); amino-acid N-acetyltransferase: STHERM_c17320.
2. N-Acetyl-L-glutamate => N-Acetyl-L-glutamate 5-phosphate. ATP + N-Acetyl-L-glutamate <=> ADP + N-Acetyl-L-glutamate 5-phosphate (R02649, EC 2.7.2.8). Catalysed by acetylglutamate kinase: STHERM_c20040.
3. N-Acetyl-L-glutamate 5-phosphate => N-Acetyl-L-glutamate 5-semialdehyde. N-Acetyl-L-glutamate 5-semialdehyde + Orthophosphate + NADP+ <=> N-Acetyl-L-glutamate 5-phosphate + NADPH + H+ (R03443, EC 1.2.1.38). Catalysed by N-acetyl-gamma-glutamyl-phosphate reductase: STHERM_c20030.
4. N-Acetyl-L-glutamate 5-semialdehyde => N-Acetylornithine. N-Acetylornithine + 2-Oxoglutarate <=> N-Acetyl-L-glutamate 5-semialdehyde + L-Glutamate (R02283, EC 2.6.1.11). Catalysed by acetylornithine/N-succinyldiaminopimelate aminotransferase: STHERM_c20050.
5. N-Acetylornithine => L-Ornithine. N-Acetylornithine + L-Glutamate <=> L-Ornithine + N-Acetyl-L-glutamate (R02282, EC 2.3.1.35). Catalysed by glutamate N-acetyltransferase / amino-acid N-acetyltransferase: argJ.

[Reaction sequence 4]
1. 3-Methyl-2-oxobutanoic acid + Acetyl-CoA => alpha-Isopropylmalate. alpha-Isopropylmalate + CoA <=> Acetyl-CoA + 3-Methyl-2-oxobutanoic acid + H2O (R01213, EC 2.3.3.13). Catalysed by 2-isopropylmalate synthase: STHERM_c09420, STHERM_c20780.
2. alpha-Isopropylmalate => (2R,3S)-3-Isopropylmalate. alpha-Isopropylmalate <=> 2-Isopropylmaleate + H2O (R03968, EC 4.2.1.33). Catalysed by 3-isopropylmalate/(R)-2-methylmalate dehydratase large subunit: STHERM_c01230, STHERM_c20900; 3-isopropylmalate/(R)-2-methylmalate dehydratase small subunit: STHERM_c01240, STHERM_c20890. Then: (2R,3S)-3-Isopropylmalate <=> 2-Isopropylmaleate + H2O (R04001, EC 4.2.1.33). Catalysed by 3-isopropylmalate/(R)-2-methylmalate dehydratase large subunit: STHERM_c01230, STHERM_c20900; 3-isopropylmalate/(R)-2-methylmalate dehydratase small subunit: STHERM_c01240, STHERM_c20890.
3. (2R,3S)-3-Isopropylmalate => 4-Methyl-2-oxopentanoate. (2R,3S)-3-Isopropylmalate + NAD+ <=> (2S)-2-Isopropyl-3-oxosuccinate + NADH + H+ (R04426, EC 1.1.1.85). Catalysed by 3-isopropylmalate dehydrogenase: STHERM_c03940. Then: 4-Methyl-2-oxopentanoate + CO2 <=> (2S)-2-Isopropyl-3-oxosuccinate (R01652). Non-enzymatic.

[Reaction sequence 5]
1. Pyruvate + Thiamin diphosphate => 2-(alpha-Hydroxyethyl)thiamine diphosphate. Pyruvate + Thiamin diphosphate <=> 2-(alpha-Hydroxyethyl)thiamine diphosphate + CO2 (R00014, EC 1.2.4.1, 2.2.1.6). Catalysed by pyruvate dehydrogenase E1 component subunit alpha: STHERM_c19620; pyruvate dehydrogenase E1 component subunit beta: STHERM_c19610; acetolactate synthase I/II/III large subunit: STHERM_c17170; acetolactate synthase I/III small subunit: STHERM_c17180.
2. 2-(alpha-Hydroxyethyl)thiamine diphosphate + Enzyme N6-(lipoyl)lysine <=> [Dihydrolipoyllysine-residue acetyltransferase] S-acetyldihydrolipoyllysine + Thiamin diphosphate (R03270, EC 1.2.4.1). Catalysed by pyruvate dehydrogenase E1 component subunit alpha: STHERM_c19620; pyruvate dehydrogenase E1 component subunit beta: STHERM_c19610.
3. [Dihydrolipoyllysine-residue acetyltransferase] S-acetyldihydrolipoyllysine => Acetyl-CoA + Enzyme N6-(dihydrolipoyl)lysine. Acetyl-CoA + Enzyme N6-(dihydrolipoyl)lysine <=> CoA + [Dihydrolipoyllysine-residue acetyltransferase] S-acetyldihydrolipoyllysine (R02569, EC 2.3.1.12). Catalysed by pyruvate dehydrogenase E2 component (dihydrolipoyllysine-residue acetyltransferase): STHERM_c08240, STHERM_c19600.
- Alternative to steps 1-3: Pyruvate => Acetyl-CoA. Pyruvate + CoA + NAD+ <=> Acetyl-CoA + CO2 + NADH + H+ (R00209, EC 1.2.1.104). Catalysed by pyruvate dehydrogenase E1 component subunit alpha: STHERM_c19620; pyruvate dehydrogenase E1 component subunit beta: STHERM_c19610; dihydrolipoyl dehydrogenase: STHERM_c14890; pyruvate dehydrogenase E2 component (dihydrolipoyllysine-residue acetyltransferase): STHERM_c08240, STHERM_c19600. Alternatively: 2 Reduced ferredoxin + Acetyl-CoA + CO2 + 2 H+ <=> 2 Oxidized ferredoxin + Pyruvate + CoA (R01196, EC 1.2.7.1). Catalysed by pyruvate-ferredoxin/flavodoxin oxidoreductase: STHERM_c16630. Alternatively: Pyruvate + CoA + Oxidized flavodoxin <=> Acetyl-CoA + CO2 + Reduced flavodoxin (R10866, EC 1.2.8.1). Catalysed by pyruvate-ferredoxin/flavodoxin oxidoreductase: STHERM_c16630.
4. Enzyme N6-(dihydrolipoyl)lysine => Enzyme N6-(lipoyl)lysine. Enzyme N6-(dihydrolipoyl)lysine + NAD+ <=> Enzyme N6-(lipoyl)lysine + NADH + H+ (R07618, EC 1.8.1.4). Catalysed by dihydrolipoyl dehydrogenase: STHERM_c14890.

[Reaction sequence 6 (genes listed for only part of it)]
1. Pyruvate => (R)-2-Methylmalate. Reaction R07399. No gene is listed for this step.
2. (R)-2-Methylmalate => 2-Methylmaleate. (R)-2-Methylmalate <=> 2-Methylmaleate + H2O (R03896, EC 4.2.1.35). Catalysed by 3-isopropylmalate/(R)-2-methylmalate dehydratase large subunit: STHERM_c01230, STHERM_c20900; 3-isopropylmalate/(R)-2-methylmalate dehydratase small subunit: STHERM_c01240, STHERM_c20890.
3. 2-Methylmaleate => D-erythro-3-Methylmalate. 2-Methylmaleate + H2O <=> D-erythro-3-Methylmalate (R03898, EC 4.2.1.35). Catalysed by 3-isopropylmalate/(R)-2-methylmalate dehydratase large subunit: STHERM_c01230, STHERM_c20900; 3-isopropylmalate/(R)-2-methylmalate dehydratase small subunit: STHERM_c01240, STHERM_c20890.
4. D-erythro-3-Methylmalate => 2-Oxobutanoate. 2-Oxobutanoate + CO2 + NADH + H+ <=> D-erythro-3-Methylmalate + NAD+ (R00994, EC 1.1.1.85). Catalysed by 3-isopropylmalate dehydrogenase: STHERM_c03940.

[Further reactions]
- L-Aspartate => 4-Phospho-L-aspartate. ATP + L-Aspartate <=> ADP + 4-Phospho-L-aspartate (R00480, EC 2.7.2.4). Catalysed by aspartate kinase: thrA (STHERM_c00530), STHERM_c05460.
- 4-Phospho-L-aspartate => L-Aspartate 4-semialdehyde. L-Aspartate 4-semialdehyde + Orthophosphate + NADP+ <=> 4-Phospho-L-aspartate + NADPH + H+ (R02291, EC 1.2.1.11). Catalysed by aspartate-semialdehyde dehydrogenase: STHERM_c19200.
- 2-Oxoglutarate <=> L-Glutamate. L-Alanine + 2-Oxoglutarate <=> Pyruvate + L-Glutamate (R00258, EC 2.6.1.2). Catalysed by alanine-synthesizing transaminase: STHERM_c14400.
- 2-Oxoglutarate => Succinyl-CoA. 2-Oxoglutarate + CoA + NAD+ <=> Succinyl-CoA + CO2 + NADH + H+ (R08549, EC 1.2.1.105). Catalysed by dihydrolipoyl dehydrogenase: STHERM_c14890.
- 2-Oxoadipate => Glutaryl-CoA. 2-Oxoadipate + CoA + NAD+ <=> Glutaryl-CoA + CO2 + NADH + H+ (R01933, EC 1.2.1.-). Catalysed by dihydrolipoyl dehydrogenase: STHERM_c14890.
- 3-Methyl-2-oxobutanoic acid => 2-Methylpropanoyl-CoA. 3-Methyl-2-oxobutanoic acid + CoA + NAD+ <=> 2-Methylpropanoyl-CoA + CO2 + NADH + H+ (R01210, EC 1.2.1.25). Catalysed by dihydrolipoyl dehydrogenase: STHERM_c14890; 2-oxoisovalerate dehydrogenase E1 component: STHERM_c08250, STHERM_c19760.
- 2-Oxobutanoate <=> (S)-2-Aminobutanoate. (S)-2-Aminobutanoate + 2-Oxoglutarate <=> 2-Oxobutanoate + L-Glutamate (R10991, EC 2.6.1.42). Catalysed by branched-chain amino acid aminotransferase: ilvE.
- (S)-3-Methyl-2-oxopentanoic acid => (S)-2-Methylbutanoyl-CoA. (S)-3-Methyl-2-oxopentanoic acid + CoA + NAD+ <=> (S)-2-Methylbutanoyl-CoA + CO2 + NADH + H+ (R03171, EC 1.2.1.25). Catalysed by dihydrolipoyl dehydrogenase: STHERM_c14890; 2-oxoisovalerate dehydrogenase E1 component: STHERM_c08250, STHERM_c19760.
- alpha-Isopropylmalate => (2R,3S)-3-Isopropylmalate. (2R,3S)-3-Isopropylmalate <=> alpha-Isopropylmalate (R10170, EC 4.2.1.33). Catalysed by 3-isopropylmalate/(R)-2-methylmalate dehydratase large subunit: STHERM_c01230, STHERM_c20900; 3-isopropylmalate/(R)-2-methylmalate dehydratase small subunit: STHERM_c01240, STHERM_c20890.
- (2R,3S)-3-Isopropylmalate => 4-Methyl-2-oxopentanoate. (2R,3S)-3-Isopropylmalate + NAD+ <=> 4-Methyl-2-oxopentanoate + CO2 + NADH + H+ (R10052, EC 1.1.1.85). Catalysed by 3-isopropylmalate dehydrogenase: STHERM_c03940.
- 4-Methyl-2-oxopentanoate <=> L-Leucine. L-Leucine + 2-Oxoglutarate <=> 4-Methyl-2-oxopentanoate + L-Glutamate (R01090, EC 2.6.1.42). Catalysed by branched-chain amino acid aminotransferase: ilvE.
- 4-Methyl-2-oxopentanoate => 3-Methylbutanoyl-CoA. 4-Methyl-2-oxopentanoate + CoA + NAD+ <=> 3-Methylbutanoyl-CoA + CO2 + NADH + H+ (R01651, EC 1.2.1.25). Catalysed by dihydrolipoyl dehydrogenase: STHERM_c14890; 2-oxoisovalerate dehydrogenase E1 component: STHERM_c08250, STHERM_c19760.
- 2-(2'-Methylthio)ethylmalic acid <=> 3-(2'-Methylthio)ethylmalic acid (R08620, EC 4.2.1.170). Catalysed by 3-isopropylmalate/(R)-2-methylmalate dehydratase large subunit: STHERM_c01230, STHERM_c20900.
- Links 2-Oxo-5-methylthiopentanoic acid and Homomethionine. 2-Oxo-5-methylthiopentanoic acid + L-Amino acid <=> Homomethionine + 2-Oxo acid (R08622, EC 2.6.1.-). Catalysed by branched-chain amino acid aminotransferase: ilvE.
- 2-(3'-Methylthio)propylmalic acid <=> 3-(3'-Methylthio)propylmalic acid (R08624, EC 4.2.1.170). Catalysed by 3-isopropylmalate/(R)-2-methylmalate dehydratase large subunit: STHERM_c01230, STHERM_c20900.
- Links 2-Oxo-6-methylthiohexanoic acid and Dihomomethionine. 2-Oxo-6-methylthiohexanoic acid + L-Amino acid <=> Dihomomethionine + 2-Oxo acid (R08626, EC 2.6.1.-). Catalysed by branched-chain amino acid aminotransferase: ilvE.
- 2-(4'-Methylthio)butylmalic acid <=> 3-(4'-Methylthio)butylmalic acid (R08628, EC 4.2.1.170). Catalysed by 3-isopropylmalate/(R)-2-methylmalate dehydratase large subunit: STHERM_c01230, STHERM_c20900.
- 2-(5'-Methylthio)pentylmalic acid <=> 3-(5'-Methylthio)pentylmalic acid (R08634, EC 4.2.1.170). Catalysed by 3-isopropylmalate/(R)-2-methylmalate dehydratase large subunit: STHERM_c01230, STHERM_c20900.
- 2-(6'-Methylthio)hexylmalic acid <=> 3-(6'-Methylthio)hexylmalic acid (R08641, EC 4.2.1.170). Catalysed by 3-isopropylmalate/(R)-2-methylmalate dehydratase large subunit: STHERM_c01230, STHERM_c20900.
- 2-(7'-Methylthio)heptylmalic acid <=> 3-(7'-Methylthio)heptylmalic acid (R08645, EC 4.2.1.170). Catalysed by 3-isopropylmalate/(R)-2-methylmalate dehydratase large subunit: STHERM_c01230, STHERM_c20900.

Name of this pathway: 2-Oxocarboxylic acid metabolism - Winmispira thermophila DSM 6192
KEGG pathway sta01210
Class: Pathway map

[Modules complete in this genome]
- Valine/isoleucine biosynthesis, pyruvate => valine / 2-oxobutanoate => isoleucine (M00019)
- Ornithine biosynthesis, glutamate => ornithine (M00028)
- Citrate cycle, first carbon oxidation, oxaloacetate => 2-oxoglutarate (M00010)
- Leucine biosynthesis, 2-oxoisovalerate => 2-oxoisocaproate (M00432)
- Pyruvate oxidation, pyruvate => acetyl-CoA (M00307)
